Cardiolipin Biosynthesis CL(13:0/15:0/18:0/i-18:0) (SMP0303947)

Organism: Mus musculus
Category: Metabolite Pathway / Metabolic

Description:
Cardiolipin (CL) is an important component of the inner mitochondrial membrane where it constitutes about 20% of the total lipid composition. It is essential for the optimal function of numerous enzymes that are involved in mitochondrial energy metabolism (Wikipedia). Cardiolipin biosynthesis occurs mainly in the mitochondria, but there also exists an alternative synthesis route for CDP-diacylglycerol that takes place in the endoplasmic reticulum. This second route may supplement this pathway. All membrane-localized enzymes are coloured dark green in the image. First, dihydroxyacetone phosphate (or glycerone phosphate) from glycolysis is used by the cytosolic enzyme glycerol-3-phosphate dehydrogenase [NAD(+)] to synthesize sn-glycerol 3-phosphate. Second, the mitochondrial outer membrane enzyme glycerol-3-phosphate acyltransferase esterifies an acyl-group to the sn-1 position of sn-glycerol 3-phosphate to form 1-acyl-sn-glycerol 3-phosphate (lysophosphatidic acid or LPA). Third, the enzyme 1-acyl-sn-glycerol-3-phosphate acyltransferase converts LPA into phosphatidic acid (PA or 1,2-diacyl-sn-glycerol 3-phosphate) by esterifying an acyl-group to the sn-2 position of the glycerol backbone. PA is then transferred to the inner mitochondrial membrane to continue cardiolipin synthesis. Fourth, magnesium-dependent phosphatidate cytidylyltransferase catalyzes the conversion of PA into CDP-diacylglycerol. Fifth, CDP-diacylglycerol--glycerol-3-phosphate 3-phosphatidyltransferase synthesizes phosphatidylglycerophosphate (PGP). Sixth, phosphatidylglycerophosphatase and protein-tyrosine phosphatase dephosphorylates PGP to form phosphatidylglycerol (PG). Last, cardiolipin synthase catalyzes the synthesis of cardiolipin by transferring a phosphatidyl group from a second CDP-diacylglycerol to PG. It requires a divalent metal cation cofactor.

References:
PMID 3027100, PMID 3755721, PMID 3015943, PMID 1721057, PMID 16682971, PMID 16141072